One subsystem of iEco1339_MG1655 (laurashub/BMI206IndividualProject), a genome-scale metabolic model of Escherichia coli str. K-12 substr. MG1655: 14 reactions and 15 genes.

reaction | equation | compartment | EC | gene rule | PMID
D-serine dehydrogenase | NADP+ + D-Serine <=> 2-Aminomalonate semialdehyde + H+ + NADPH | cytosol | - | ydfG | -
L-serine dehydrogenase | NADP+ + L-Serine <=> 2-Aminomalonate semialdehyde + H+ + NADPH | cytosol | - | ydfG | -
glycerate kinase | ATP + (R)-Glycerate => D-Glycerate 2-phosphate + ADP + H+ | cytosol | 2.7.1.31 | garK | -
N-methyltryptophan oxidase | H2O + N-Methyltryptophan + O2 => Formaldehyde + Hydrogen peroxide + L-Tryptophan | cytosol | 1.5.3.2 | solA | -
phosphoglycerate dehydrogenase | 3-Phospho-D-glycerate + NAD+ => 3-Phosphohydroxypyruvate + H+ + NADH | cytosol | 1.1.1.95 | serA | -
phosphoserine transaminase | 3-Phosphohydroxypyruvate + L-Glutamate => 2-Oxoglutarate + O-Phospho-L-serine | cytosol | 2.6.1.52 | serC | -
phosphoserine phosphatase (L-serine) | H2O + O-Phospho-L-serine => Phosphate + L-Serine | cytosol | 3.1.3.3 | serB | -
glycine hydroxymethyltransferase, reversible | L-Serine + 5,6,7,8-Tetrahydrofolate <=> Glycine + H2O + 5,10-Methylenetetrahydrofolate | cytosol | 2.1.2.1 | glyA | -
glycine C-acetyltransferase | Acetyl-CoA + Glycine <=> L-2-Amino-3-oxobutanoate + CoA | cytosol | 2.3.1.29 | kbl | -
L-serine deaminase | L-Serine => Ammonium + Pyruvate | cytosol | 4.3.1.17 | (tdcG) or (sdaA) or (sdaB) or (tnaA) | -
phospho-L-serine phosphatase (periplasmic) | H2O + O-Phospho-L-serine => Phosphate + L-Serine | periplasm | - | aphA | -
sarcosine oxidase | H2O + O2 + Sarcosine => Formaldehyde + Glycine + Hydrogen peroxide | cytosol | 1.5.3.1 | solA | -
D-serine deaminase | D-Serine => Ammonium + Pyruvate | cytosol | - | dsdA | -
L-threonine dehydrogenase | NAD+ + L-Threonine => L-2-Amino-3-oxobutanoate + H+ + NADH | cytosol | 1.1.1.103 | tdh | -

Subsystem: Glycine and Serine Metabolism